AGORA2 Streptococcus pneumoniae SPN034183: Purine synthesis
Organism: Streptococcus pneumoniae SPN034183
11 reactions and 10 genes.

reaction | equation | compartment | EC | gene rule | PMID
ADSL1r: adenylsuccinate lyase | N6-(1,2-Dicarboxyethyl)-AMP ⇌ AMP + Fumarate | cytosol | 4.3.2.2 | SPN034183_RS00545 | -
ADSL2r: adenylosuccinate lyase | (S)-2-[5-Amino-1-(5-phospho-D-ribosyl)imidazole-4-carboxamido]succinate ⇌ 5-Amino-1-(5-Phospho-D-ribosyl)imidazole-4-carboxamide + Fumarate | cytosol | 4.3.2.2 | SPN034183_RS00545 | -
AICART: Phosphoribosylaminoimidazolecarboxamide Formyltransferase | 10-Formyltetrahydrofolate + 5-Amino-1-(5-Phospho-D-ribosyl)imidazole-4-carboxamide ⇌ 5-Formamido-1-(5-phospho-D-ribosyl)imidazole-4-carboxamide + 5,6,7,8-Tetrahydrofolate | cytosol | 2.1.2.3 | 869304.3.107_12.peg | -
IMPC: IMP Cyclohydrolase | H2O + IMP ⇌ 5-Formamido-1-(5-phospho-D-ribosyl)imidazole-4-carboxamide | cytosol | 2.1.2.3, 3.5.4.10 | 869304.3.107_12.peg | -
GLUPRT: Glutamine Phosphoribosyldiphosphate Amidotransferase | L-glutamine + H2O + 5-Phospho-alpha-D-ribose 1-diphosphate → L-glutamate + Diphosphate + 5-Phospho-beta-D-ribosylamine | cytosol | 2.4.2.14 | 869304.3.103.peg | -
PRAGS: phosphoribosylglycinamide synthetase | ATP + Glycine + 5-Phospho-beta-D-ribosylamine → ADP + N1-(5-Phospho-D-ribosyl)glycinamide + H+ + phosphate | cytosol | 6.3.4.13 | 869304.3.108.peg | -
GARFTi: phosphoribosylglycinamide formyltransferase, irreversible | 10-Formyltetrahydrofolate + N1-(5-Phospho-D-ribosyl)glycinamide → N2-Formyl-N1-(5-phospho-D-ribosyl)glycinamide + H+ + 5,6,7,8-Tetrahydrofolate | cytosol | 2.1.2.2 | 869304.3.105_3.peg | -
PRFGS: Phosphoribosylformylglycinamidine Synthase | ATP + N2-Formyl-N1-(5-phospho-D-ribosyl)glycinamide + L-glutamine + H2O → ADP + 2-(Formamido)-N1-(5-phospho-D-ribosyl)acetamidine + L-glutamate + H+ + phosphate | cytosol | 6.3.5.3 | 869304.3.102_5_6.peg or 869304.3.102_5_6.peg | -
PRAIS: phosphoribosylaminoimidazole synthase | ATP + 2-(Formamido)-N1-(5-phospho-D-ribosyl)acetamidine → ADP + 5-amino-1-(5-phospho-D-ribosyl)imidazole + 2 H+ + phosphate | cytosol | 6.3.3.1 | 869304.3.104_8.peg | -
AIRC4: Phosphoribosylaminoimidazole carboxylase | 5-amino-1-(5-phospho-D-ribosyl)imidazole + ATP + Bicarbonate → 5-amino-1-(5-phospho-D-ribosyl)imidazole-4-carboxylate + ADP + H+ + phosphate | cytosol | 4.1.1.21 | 869304.3.110_22.peg or 869304.3.111_9.peg | -
PRASCSi: phosphoribosylaminoimidazolesuccinocarboxamide synthase | 5-amino-1-(5-phospho-D-ribosyl)imidazole-4-carboxylate + L-aspartate + ATP → (S)-2-[5-Amino-1-(5-phospho-D-ribosyl)imidazole-4-carboxamido]succinate + ADP + H+ + phosphate | cytosol | 6.3.2.6 | 869304.3.101_10.peg | -